2702.185 (emmamglass/bacterialvaginosis_interactions): Glycolysis / Gluconeogenesis
Organism: Gardnerella vaginalis
17 reactions and 24 genes.
The model file names no subsystems; reactions are grouped by the subsystem or pathway that their identifiers have in BiGG, VMH, KEGG or MetaCyc, so a group may be only a fragment of its pathway.
Gene identifiers with a prefix, such as gvg:HMPREF0421_20897, appear to be sequence matches in KEGG and can belong to other species.

reaction | equation | compartment | EC | gene rule | PMID
rxn33404_c: Glucokinase | beta-D-Glucose + ATP ⇌ beta-D-Glucose 6-phosphate + ADP + H+ | cytosol | 2.7.1.1, 2.7.1.2 | gvg:HMPREF0421_20897 or gvg:HMPREF0421_20174 | -
rxn34220_c: Glucose-6-Phosphate Isomerase | D-glucose-6-phosphate ⇌ beta-D-Glucose 6-phosphate | cytosol | 5.1.3.15, 5.3.1.9 | gvh:HMPREF9231_0314 | -
rxn33486_c: Glucose-6-Phosphate Isomerase | beta-D-Glucose 6-phosphate ⇌ D-fructose-6-phosphate | cytosol | 5.3.1.9 | gvh:HMPREF9231_0314 | -
rxn35234_c: 2-Phospho-D-glycerate 2,3-phosphomutase | 3-Phosphoglycerate ⇌ 2-Phospho-D-glycerate | cytosol | 5.4.2.1, 5.4.2.11, 5.4.2.12 | bths:CNY62_11350 or agf:ET445_09960 or bcho:BcFMB_06125 or mib:UY43_C0001G0586 or gvg:HMPREF0421_20538 | -
rxn37953_c: 14-3-2-protein | 2-Phospho-D-glycerate ⇌ H2O + Phosphoenolpyruvate | cytosol | 4.2.1.11 | gvg:HMPREF0421_20718 | -
rxn35242_c: ATP:pyruvate 2-O-phosphotransferase | ADP + Phosphoenolpyruvate + H+ ⇌ ATP + Pyruvate | cytosol | 2.7.1.40 | gvg:HMPREF0421_20976 or gvh:HMPREF9231_0596 | -
rxn34240_c: (S)-Lactate:NAD+ oxidoreductase | L-Lactate + NAD ⇌ NADH + Pyruvate + H+ | cytosol | 1.1.1.27 | gvg:HMPREF0421_20527 or gva:HMPREF0424_0663 | -
rxn31361_c: pyruvate dehydrogenase E1 component alpha subunit | Pyruvate + TPP + H+ → CO2 + 2-Hydroxyethyl-ThPP | cytosol | 1.2.4.1, 2.2.1.6, 4.1.1.1 | gvg:HMPREF0421_20896 | -
rxn38034_c: ALCOHOL-DEHYDROG-RXN | Ethanol + NAD ⇌ NADH + H+ + Acetaldehyde | cytosol | 1.1.1.1, 1.1.1.71 | gvh:HMPREF9231_0240 or gvg:HMPREF0421_20841 | -
rxn15095_c: Alpha-D-Glucose-1-Phosphate Phosphohydrolase | H2O + Glucose-1-phosphate → Phosphate + ALPHA-D-GLUCOSE | cytosol | 3.1.3.10 | gvh:HMPREF9231_1023 | -
rxn38359_c: ATP:alpha-D-glucose 6-phosphotransferase | ALPHA-D-GLUCOSE + ATP ⇌ 6-O-phosphonato-alpha-D-glucopyranose + ADP + H+ | cytosol | 2.7.1.1, 2.7.1.2 | gvg:HMPREF0421_20897 or gvg:HMPREF0421_20174 | -
rxn38399_c: RXN-6182 | 6-O-phosphonato-alpha-D-glucopyranose ⇌ 6-O-phosphonato-beta-D-fructofuranose | cytosol | 5.3.1.9 | gvh:HMPREF9231_0314 | -
rxn33867_c: Phosphoglucomutase | Glucose-1-phosphate ⇌ D-glucose-6-phosphate | cytosol | 5.4.2.2, 5.4.2.5 | scou:SCORR_v1c07590 or gva:HMPREF0424_0298 | -
rxn38257_c: 3-PGK | ATP + 3-Phosphoglycerate ⇌ 1,3-Bisphospho-D-glycerate + ADP | cytosol | 2.7.2.3 | gvg:HMPREF0421_20767 or dsd:GD606_04755 | -
rxn38113_c: 3-phosphoglyceraldehyde dehydrogenase | NAD + Phosphate + Glyceraldehyde3-phosphate ⇌ NADH + H+ + 1,3-Bisphospho-D-glycerate | cytosol | 1.2.1.12, 1.2.1.59 | gvg:HMPREF0421_21168 | -
rxn38097_c: 1,6-Diphosphofructose aldolase | 1,6-di-O-phosphonato-beta-D-fructofuranose ⇌ Glycerone-phosphate + Glyceraldehyde3-phosphate | cytosol | 4.1.2.13 | gvg:HMPREF0421_20056 | -
rxn33035_c: Triosephosphate Isomerase | Glyceraldehyde3-phosphate ⇌ Glycerone-phosphate | cytosol | 5.3.1.1 | gvg:HMPREF0421_20768 | -

Genes: gvg:HMPREF0421_20897, gvg:HMPREF0421_20174, bths:CNY62_11350, agf:ET445_09960, bcho:BcFMB_06125, mib:UY43_C0001G0586, gvg:HMPREF0421_20538, gvh:HMPREF9231_0240, gvg:HMPREF0421_20841, gvg:HMPREF0421_20527, gva:HMPREF0424_0663, gvg:HMPREF0421_20976, gvh:HMPREF9231_0596, gvh:HMPREF9231_1023, scou:SCORR_v1c07590, gva:HMPREF0424_0298, gvg:HMPREF0421_20768, gvg:HMPREF0421_20767, dsd:GD606_04755, gvh:HMPREF9231_0314, gvg:HMPREF0421_20896, gvg:HMPREF0421_20718, gvg:HMPREF0421_20056, gvg:HMPREF0421_21168